One subsystem of AGORA2 Streptococcus agalactiae GB00279, a genome-scale metabolic model of Streptococcus agalactiae GB00279, version 2.01: 7 reactions and 11 genes.

- 4-Aminobutanal + Water + Nicotinamide adenine dinucleotide → 4-Aminobutanoate + 2 proton + Nicotinamide adenine dinucleotide - reduced in the cytosol. Aminobutyraldehyde Dehydrogenase (EC 1.2.1.-, 1.2.1.19, 1.2.1.3), encoded by WP_000323650.1 or (SAG0323_RS117775 or WP_000542446.1).
- 4-Aminobutanal + Water + Nicotinamide adenine dinucleotide phosphate ⇌ 4-Aminobutanoate + 2 proton + Nicotinamide adenine dinucleotide phosphate - reduced in the cytosol. 4-Aminobutyraldehyde:nad[c]+ oxidoreductase (EC 1.2.1.3), encoded by WP_000323650.1.
- beta-Alanyl-CoA ⇌ proton + Ammonium + acryloyl-CoA(4-) in the cytosol. beta-Alanyl-CoA cmmonia-lyase, encoded by WP_000164582.1 or SAG0323_RS120795.
- Anserine + Water ⇌ 3-Methylhistidine + beta-alanine in the cytosol. beta-Alanyl-N(pai)-methyl-L-histidine hydrolase, encoded by SAG0323_RS111830.
- beta-Alanopine + Water + Nicotinamide adenine dinucleotide ⇌ beta-alanine + proton + Nicotinamide adenine dinucleotide - reduced + Pyruvate in the cytosol. N-(D-1-carboxyethyl)-beta-alanine:NAD+ oxidoreductase(beta-alanine-forming), encoded by SAG0323_RS114265 or QOR44_RS06445 or WP_000358401.1.
- Water + N-Acetyl-beta-alanine ⇌ Acetate + beta-alanine in the cytosol. N-Acetyl-beta-alanine amidohydrolase, encoded by nagA or SAG0323_RS116190.
- beta-Aminopropion aldehyde + Water + Nicotinamide adenine dinucleotide → beta-alanine + 2 proton + Nicotinamide adenine dinucleotide - reduced in the cytosol. Beta-Aminopropion Aldehyde:NAD+ Oxidoreductase, encoded by WP_000323650.1.

Genes: WP_000323650.1, SAG0323_RS117775, WP_000542446.1, WP_000164582.1, SAG0323_RS120795, SAG0323_RS111830, SAG0323_RS114265, QOR44_RS06445, WP_000358401.1, nagA, SAG0323_RS116190

Subsystem: Beta-alanine metabolism